Model Exported from COBRA Toolbox (hongzhonglu/yeast_GEM_multi_omics_analysis): Alternate carbon metabolism
Organism: Saccharomyces cerevisiae S288C
5 reactions and 1 gene.

- H2O + methyl alpha-D-glucopyranoside <=> D-glucose + methanol in the cytoplasm. beta-glucosidase (methyl-alpha-D-glucoside), no gene assigned.
- D-arabinose + H+ + NADPH => NADP(+) + D-arabinitol in the cytoplasm. arabinose reductase (D-arabinose), no gene assigned. added after the Biolog update (PR #149); D-arabinose_C Source
- D-arabinose + NADP(+) => D-arabinono-1,4-lactone + H+ + NADPH in the cytoplasm. D-arabinose 1-dehydrogenase (NADP), encoded by ARA1 [YBR149W].
- acetate + H+ + Hydroquinone => H2O + 4-hydroxyphenyl acetate in the cytoplasm. Carboxylic ester hydrolases, no gene assigned. metabolites observed in metabolomics data (PR #156)
- H+ + 3-oxopropanoate => acetaldehyde + CO2 in the cytoplasm. 3-oxopropanoate carboxy-lyase, no gene assigned. metabolites observed in metabolomics data (PR #156)